# Phenylalanine, tyrosine and tryptophan biosynthesis - Brevundimonas sp. LM2
KEGG pathway brl00400
Organism: Brevundimonas sp. LM2 (Prokaryotes > Bacteria > Alphaproteobacteria > Brevundimonas)
The steps and any description are KEGG's general ones. This genome's genes are matched to them by orthology.
Class: Metabolism > Amino acid metabolism

## Shikimate pathway, phosphoenolpyruvate + erythrose-4P => chorismate (module M00022, complete in this genome)
Step 1: Phosphoenolpyruvate + D-Erythrose 4-phosphate => 2-Dehydro-3-deoxy-D-arabino-heptonate 7-phosphate. Phosphoenolpyruvate + D-Erythrose 4-phosphate + H2O <=> 2-Dehydro-3-deoxy-D-arabino-heptonate 7-phosphate + Orthophosphate (R01826, EC 2.5.1.54). Catalysed by 3-deoxy-7-phosphoheptulonate synthase: BZG35_12770.
Step 2: 2-Dehydro-3-deoxy-D-arabino-heptonate 7-phosphate => 3-Dehydroquinate. 2-Dehydro-3-deoxy-D-arabino-heptonate 7-phosphate <=> 3-Dehydroquinate + Orthophosphate (R03083, EC 4.2.3.4). Catalysed by 3-dehydroquinate synthase: BZG35_07480.
Step 3: 3-Dehydroquinate <=> 3-Dehydroshikimate. 3-Dehydroquinate <=> 3-Dehydroshikimate + H2O (R03084, EC 4.2.1.10). Catalysed by 3-dehydroquinate dehydratase II: BZG35_08860.
Step 4: 3-Dehydroshikimate <=> Shikimate. Shikimate + NADP+ <=> 3-Dehydroshikimate + NADPH + H+ (R02413, EC 1.1.1.25). Catalysed by shikimate dehydrogenase: BZG35_01420.
Step 5: Shikimate => Shikimate 3-phosphate. ATP + Shikimate <=> ADP + Shikimate 3-phosphate (R02412, EC 2.7.1.71). Catalysed by shikimate kinase: BZG35_07475.
Step 6: Shikimate 3-phosphate <=> 5-O-(1-Carboxyvinyl)-3-phosphoshikimate. Phosphoenolpyruvate + Shikimate 3-phosphate <=> Orthophosphate + 5-O-(1-Carboxyvinyl)-3-phosphoshikimate (R03460, EC 2.5.1.19). Catalysed by 3-phosphoshikimate 1-carboxyvinyltransferase: BZG35_04030.
Step 7: 5-O-(1-Carboxyvinyl)-3-phosphoshikimate => Chorismate. 5-O-(1-Carboxyvinyl)-3-phosphoshikimate <=> Chorismate + Orthophosphate (R01714, EC 4.2.3.5). Catalysed by chorismate synthase: BZG35_07785.

## Tryptophan biosynthesis, chorismate => tryptophan (module M00023, complete in this genome)
Step 1: Chorismate => Anthranilate. Chorismate + Ammonia <=> Anthranilate + Pyruvate + H2O (R00985, EC 4.1.3.27). Catalysed by anthranilate synthase component I: BZG35_10475; anthranilate synthase component II: BZG35_10485. Alternatively: Chorismate + L-Glutamine <=> Anthranilate + Pyruvate + L-Glutamate (R00986, EC 4.1.3.27). Catalysed by anthranilate synthase component I: BZG35_10475; anthranilate synthase component II: BZG35_10485.
Step 2: Anthranilate <=> N-(5-Phospho-D-ribosyl)anthranilate. N-(5-Phospho-D-ribosyl)anthranilate + Diphosphate <=> Anthranilate + 5-Phospho-alpha-D-ribose 1-diphosphate (R01073, EC 2.4.2.18). Catalysed by anthranilate phosphoribosyltransferase: BZG35_10490.
Step 3: N-(5-Phospho-D-ribosyl)anthranilate <=> 1-(2-Carboxyphenylamino)-1-deoxy-D-ribulose 5-phosphate (R03509, EC 5.3.1.24). Catalysed by phosphoribosylanthranilate isomerase: BZG35_15975.
Step 4: 1-(2-Carboxyphenylamino)-1-deoxy-D-ribulose 5-phosphate <=> Indoleglycerol phosphate. 1-(2-Carboxyphenylamino)-1-deoxy-D-ribulose 5-phosphate <=> Indoleglycerol phosphate + CO2 + H2O (R03508, EC 4.1.1.48). Catalysed by indole-3-glycerol phosphate synthase: BZG35_10495.
Step 5: Indoleglycerol phosphate <=> L-Tryptophan. L-Serine + Indoleglycerol phosphate <=> L-Tryptophan + D-Glyceraldehyde 3-phosphate + H2O (R02722, EC 4.2.1.20). Catalysed by tryptophan synthase alpha chain: BZG35_15965; tryptophan synthase beta chain: BZG35_15970.

## Tyrosine biosynthesis, chorismate => HPP => tyrosine (module M00025, partly present)
Step 1: Chorismate <=> Prephenate (R01715, EC 5.4.99.5). Catalysed by chorismate mutase / prephenate dehydratase: BZG35_12755.
Step 2: Prephenate <=> 3-(4-Hydroxyphenyl)pyruvate. Prephenate + NAD+ <=> 3-(4-Hydroxyphenyl)pyruvate + CO2 + NADH + H+ (R01728, EC 1.3.1.12). Catalysed by prephenate dehydrogenase: BZG35_15355.
Step 3: 3-(4-Hydroxyphenyl)pyruvate <=> L-Tyrosine. L-Tyrosine + 2-Oxoglutarate <=> 3-(4-Hydroxyphenyl)pyruvate + L-Glutamate (R00734, EC 2.6.1.1, 2.6.1.9). Catalysed by aspartate aminotransferase: BZG35_07960; histidinol-phosphate aminotransferase: BZG35_03405.

## Further reactions
Prephenate => Phenylpyruvate. Prephenate <=> Phenylpyruvate + H2O + CO2 (R01373, EC 4.2.1.51). Catalysed by prephenate dehydratase: BZG35_12760; chorismate mutase / prephenate dehydratase: BZG35_12755.
Phenylpyruvate <=> L-Phenylalanine. L-Phenylalanine + 2-Oxoglutarate <=> Phenylpyruvate + L-Glutamate (R00694, EC 2.6.1.1, 2.6.1.9). Catalysed by aspartate aminotransferase: BZG35_07960; histidinol-phosphate aminotransferase: BZG35_03405.
L-Arogenate => L-Phenylalanine. L-Arogenate <=> L-Phenylalanine + H2O + CO2 (R00691, EC 4.2.1.51). Catalysed by prephenate dehydratase: BZG35_12760; chorismate mutase / prephenate dehydratase: BZG35_12755.
Indoleglycerol phosphate <=> Indole. Indoleglycerol phosphate <=> Indole + D-Glyceraldehyde 3-phosphate (R02340, EC 4.2.1.20). Catalysed by tryptophan synthase alpha chain: BZG35_15965; tryptophan synthase beta chain: BZG35_15970.
Indole => L-Tryptophan. L-Serine + Indole <=> L-Tryptophan + H2O (R00674, EC 4.2.1.20). Catalysed by tryptophan synthase alpha chain: BZG35_15965; tryptophan synthase beta chain: BZG35_15970.
L-Phenylalanine => L-Tyrosine. Tetrahydrobiopterin + L-Phenylalanine + Oxygen <=> Dihydrobiopterin + L-Tyrosine + H2O (R01795, EC 1.14.16.1). Catalysed by phenylalanine-4-hydroxylase: BZG35_13330.

## Modules complete in this genome
Shikimate pathway, phosphoenolpyruvate + erythrose-4P => chorismate (M00022)
Tryptophan biosynthesis, chorismate => tryptophan (M00023)
